Pyruvate metabolism in Gardnerella vaginalis
Subsystem of 2702.94 (emmamglass/bacterialvaginosis_interactions), a genome-scale metabolic model of Gardnerella vaginalis. It holds 6 reactions and 9 genes.
The model file names no subsystems; reactions are grouped by the subsystem or pathway that their identifiers have in BiGG, VMH, KEGG or MetaCyc, so a group may be only a fragment of its pathway.
Gene identifiers with a prefix, such as ldx:LH506_08680, appear to be sequence matches in KEGG and can belong to other species.

- O2 + Phosphate + Pyruvate + H+ -> Acetylphosphate + CO2 + H2O2 in the cytosol. Pyruvate:oxygen 2-oxidoreductase (phosphorylating) (EC 1.2.3.3), encoded by ldx:LH506_08680 or lsa:LCA_1188 or lah:LA20533_04305.
- (R)-S-Lactoylglutathione + H2O <-> GSH + D-Lactate + H+ in the cytosol. Glyoxalase Ii (EC 3.1.2.6), encoded by salk:FBQ74_06625 or abao:BEQ56_06555.
- (R)-S-Lactoylglutathione <-> 2-Oxopropanal + GSH in the cytosol. (R)-S-Lactoylglutathione methylglyoxal-lyase (isomerizing) (EC 4.4.1.5), encoded by rtn:A6122_0786.
- NTP + Pyruvate <-> NDP + Phosphoenolpyruvate + H+ in the cytosol. NTP:pyruvate O2-phosphotransferase (EC 2.7.1.40), encoded by sij:SCIP_0545.
- H2O + CO2 + Phosphoenolpyruvate <-> Phosphate + Oxaloacetate + H+ in the cytosol. Phosphoenolpyruvate Carboxylase (EC 4.1.1.31), encoded by bni:BANAN_00365.
- CoA + Pyruvate <-> Acetyl-CoA + Formate in the cytosol. Pyruvate Formate Lyase (EC 2.3.1.54), encoded by sij:SCIP_0732.

Genes: ldx:LH506_08680, lsa:LCA_1188, lah:LA20533_04305, salk:FBQ74_06625, abao:BEQ56_06555, sij:SCIP_0545, bni:BANAN_00365, sij:SCIP_0732, rtn:A6122_0786